AGORA2 Salmonella enterica subsp enterica serovar Enteritidis str CDC 2010K 1457: Reactions with no subsystem
Organism: Salmonella enterica subsp enterica serovar Enteritidis str CDC 2010K 1457
31 reactions and 16 genes.

1. ATP synthase (four protons for one ATP), periplasmatic
   ADP [cytosol] + 4 proton [periplasm] + hydrogenphosphate [cytosol] => ATP [cytosol] + Water [cytosol] + 3 proton [cytosol]

2. cytochrome oxidase bd (ubiquinol-8: 2 protons), periplasmatic
   2 proton [cytosol] + 0.5 O2 [cytosol] + Ubiquinol-8 [cytosol] => Water [cytosol] + 2 proton [periplasm] + Ubiquinone-8 [cytosol]

3. formate dehydrogenase (quinone-8: 2 protons), periplasmatic
   Formate [cytosol] + 3 proton [cytosol] + Ubiquinone-8 [cytosol] => Carbon dioxide [cytosol] + 2 proton [periplasm] + Ubiquinol-8 [cytosol]

4. ferredoxin oxidoreductase, EC 1.18.1.2
   Reduced ferredoxin + Nicotinamide adenine dinucleotide phosphate <=> Oxidized ferredoxin + proton + Nicotinamide adenine dinucleotide phosphate - reduced  (cytosol)
   Genes: SEEE1457_RS40625

5. hydrogenase (ubiquinone-8: 2 protons), periplasmatic
   Hydrogen [cytosol] + 2 proton [cytosol] + Ubiquinone-8 [cytosol] => 2 proton [periplasm] + Ubiquinol-8 [cytosol]

6. NADH dehydrogenase (ubiquinone-8 ), EC 1.6.5.3
   proton + Nicotinamide adenine dinucleotide - reduced + Ubiquinone-8 => Nicotinamide adenine dinucleotide + Ubiquinol-8  (cytosol)
   Genes: SEEE1457_RS36920

7. NADH dehydrogenase (ubiquinone-8 & 3.5 protons), periplasmatic
   4.5 proton [cytosol] + Nicotinamide adenine dinucleotide - reduced [cytosol] + Ubiquinone-8 [cytosol] => 3.5 proton [periplasm] + Nicotinamide adenine dinucleotide [cytosol] + Ubiquinol-8 [cytosol]

8. Nitrate reductase (Ubiquinol-8), periplasmatic
   2 proton [cytosol] + Nitrate [cytosol] + Ubiquinol-8 [cytosol] => Water [cytosol] + 2 proton [periplasm] + Nitrite [cytosol] + Ubiquinone-8 [cytosol]

9. nitrite Reductase (NADH), EC 1.7.1.15
   5 proton + 3 Nicotinamide adenine dinucleotide - reduced + Nitrite => 2 Water + 3 Nicotinamide adenine dinucleotide + Ammonium  (cytosol)
   Genes: 885386.3.3286_51.peg

10. Nitrite reductase (NADP), EC 1.7.1.4
   5 proton + 3 Nicotinamide adenine dinucleotide phosphate - reduced + Nitrite => 2 Water + 3 Nicotinamide adenine dinucleotide phosphate + Ammonium  (cytosol)
   Genes: 885386.3.3286_51.peg

11. Cytochrome c nitrite reductase, EC 1.7.2.2
   6 Ferricytochrome c + 2 Water + Ammonium <=> 6 Ferrocytochrome C + 8 proton + Nitrite  (cytosol)
   Genes: SEEE1457_RS41460

12. Respiratory nitrate reductase, periplasmic (Ubiquinol), periplasmatic
   Nitrate [periplasm] + Ubiquinol-8 [cytosol] => Water [periplasm] + Nitrite [periplasm] + Ubiquinone-8 [cytosol]

13. Ammonia-forming cytochrome c nitrite reductase, periplasmic (Menaquinol), periplasmatic
   2 proton [periplasm] + 3 Menaquinol 8 [cytosol] + Nitrite [periplasm] => 2 Water [periplasm] + 3 Menaquinone 8 [cytosol] + Ammonium [periplasm]

14. Hydrogenase (menaquinone8: 2 protons), periplasmatic
   Hydrogen [cytosol] + 2 proton [cytosol] + Menaquinone 8 [cytosol] => 2 proton [periplasm] + Menaquinol 8 [cytosol]

15. Cytochrome oxidase, proton pump (Menaquinol), periplasmatic
   4 proton [cytosol] + Menaquinol 8 [cytosol] + 0.5 O2 [cytosol] => Water [cytosol] + 4 proton [periplasm] + Menaquinone 8 [cytosol]

16. NADH dehydrogenase (menaquinone-8 & 0 protons), EC 1.6.5.3
   proton + Menaquinone 8 + Nicotinamide adenine dinucleotide - reduced => Menaquinol 8 + Nicotinamide adenine dinucleotide  (cytosol)
   Genes: SEEE1457_RS36920

17. cytochrome oxidase bd (menaquinol-8: 2 protons), periplasmatic
   2 proton [cytosol] + Menaquinol 8 [cytosol] + 0.5 O2 [cytosol] => Water [cytosol] + 2 proton [periplasm] + Menaquinone 8 [cytosol]

18. bio1
   0.0030965 10-Formyltetrahydrofolate + 0.0030965 2-Demethylmenaquinone 8 + 0.0030965 5-Methyltetrahydrofolate + 0.0030965 acyl carrier protein + 0.025011 Peptidoglycan polymer (n subunits) + 0.0030965 Adenosylcobalamin + 0.42793 L-alanine + 0.0030965 S-Adenosyl-L-methionine + 0.2467 L-arginine + 0.20083 L-asparagine + 0.20083 L-aspartate + 40.1102 ATP + 0.0030965 calcium(2+) + 0.0030965 Chloride + 0.010648 cardiolipin (tetraoctadecanoyl, n-C18:0) + 0.010648 cardiolipin (14-methyl-hexadecanoyl, anteiso-C17) + 0.010648 cardiolipin (15-methyl-hexadecanoyl, iso-C17) + 0.0030965 Coenzyme A + 0.0030965 Co2+ + 0.025011 core oligosaccharide lipid A + 0.084104 CTP + 0.0030965 Cu2+ + 0.076147 L-cysteine + 0.015348 dATP + 0.016693 dCTP + 0.016693 dGTP + DNA replication + 0.02504 dTDP-L-rhamnose + 0.015348 dTTP + 0.0030965 Flavin adenine dinucleotide oxidized + 0.0030965 Fe2+ + 0.0030965 Fe3+ + 0.21909 L-glutamine + 0.21909 L-glutamate + 0.50987 Glycine + 0.0030965 Reduced glutathione + 0.13541 GTP + 35.5403 Water + 0.079264 L-histidine + 0.2418 L-isoleucine + 0.0030965 potassium + 0.02504 KDO(2)-lipid IV(A) with laurate + 0.37539 L-leucine + 0.28544 L-lysine + 0.1278 L-methionine + 0.0030965 magnesium + 0.0030965 Mn2+ + 0.0030965 Menaquinone 8 + 0.0030965 Nicotinamide adenine dinucleotide + 0.0030965 Nicotinamide adenine dinucleotide phosphate + 0.010648 phosphatidylethanolamine (dioctadecanoyl, n-C18:0) + 0.010648 Phosphatidylethanolamine (14-methyl-hexadecanoyl, anteiso-C17) + 0.010648 Phosphatidylethanolamine (15-methyl-hexadecanoyl, iso-C17) + 0.010648 Phosphatidylglycerol (dioctadecanoyl, n-C18:0) + 0.010648 Phosphatidylglycerol (14-methyl-hexadecanoyl, anteiso-C17) + 0.010648 Phosphatidylglycerol (15-methyl-hexadecanoyl, iso-C17) + 0.15452 L-phenylalanine + 0.0030965 Protoheme + 0.18435 L-proline + Protein biosynthesis + 0.0030965 Putrescine + 0.0030965 Pyridoxal 5-phosphate + 0.0030965 Ubiquinone-8 + 0.0030965 Riboflavin + RNA transcription + 0.17946 L-serine + 0.0030965 Siroheme + 0.0030965 sulfate + 0.0030965 Spermidine + 0.0030965 5,6,7,8-Tetrahydrofolate + 0.0030965 Thiamine diphosphate + 0.21107 L-threonine + 0.047202 L-tryptophan + 0.12068 L-tyrosine + 0.025011 Undecaprenyl diphosphate + 0.090832 UTP + 0.35223 L-valine + 0.0030965 Zinc => 0.025011 Peptidoglycan polymer (n-1 subunits) + 40 ADP + 0.0030965 apoprotein + Produced biomass + 0.0030965 Cobinamide + 0.0030965 5,6-Dimethylbenzimidazole + 40 proton + 39.9969 hydrogenphosphate + 0.4846 Diphosphate  (cytosol)

19. Dimethyl sulfoxide reductase (Menaquinol 8), EC 1.8.5.3
   Dimethyl sulfoxide + Menaquinol 8 => Dimethyl sulfide + Water + Menaquinone 8  (cytosol)
   Genes: (SEEE1457_RS41615 or SEEE1457_RS42980) and (SEEE1457_RS32155 or SEEE1457_RS42975 or SEEE1457_RS41620) and (SEEE1457_RS42985 or SEEE1457_RS32145)

20. Dimethyl sulfoxide reductase (Menaquinol), periplasmatic
   Dimethyl sulfoxide [periplasm] + Menaquinol 8 [cytosol] => Dimethyl sulfide [periplasm] + Water [periplasm] + Menaquinone 8 [cytosol]

21. Nitrate reductase (Menaquinol-8), periplasmatic
   2 proton [cytosol] + Menaquinol 8 [cytosol] + Nitrate [cytosol] => Water [cytosol] + 2 proton [periplasm] + Menaquinone 8 [cytosol] + Nitrite [cytosol]

22. Respiratory nitrate reductase, periplasmic (Menaquinol), periplasmatic
   Menaquinol 8 [cytosol] + Nitrate [periplasm] => Water [periplasm] + Menaquinone 8 [cytosol] + Nitrite [periplasm]

23. Ammonia-forming cytochrome c nitrite reductase, periplasmic (Ubiquinol), periplasmatic
   2 proton [periplasm] + Nitrite [periplasm] + 3 Ubiquinol-8 [cytosol] => 2 Water [periplasm] + Ammonium [periplasm] + 3 Ubiquinone-8 [cytosol]

24. Trimethylamine N-oxide reductase (menaquinol 8), EC 1.6.6.9
   proton + Menaquinol 8 + Trimethylamine N-oxide => Water + Menaquinone 8 + trimethylamine  (cytosol)
   Genes: (SEEE1457_RS41620 or SEEE1457_RS32155 or SEEE1457_RS42975) and (SEEE1457_RS41615 or SEEE1457_RS42980) and (SEEE1457_RS42985 or SEEE1457_RS32145)

25. Trimethylamine N-oxide reductase menaquinol 8 (extracellular) irreversible, periplasmatic
   proton [periplasm] + Menaquinol 8 [cytosol] + Trimethylamine N-oxide [periplasm] => Water [periplasm] + Menaquinone 8 [cytosol] + trimethylamine [periplasm]

26. Trimethylamine N-oxide reductase demethylmenaquinol 8 (extracellular), periplasmatic
   2-Demethylmenaquinol 8 [cytosol] + proton [periplasm] + Trimethylamine N-oxide [periplasm] <=> 2-Demethylmenaquinone 8 [cytosol] + Water [periplasm] + trimethylamine [periplasm]

27. Hydrogenase (Demethylmenaquinone-8: 2 protons), EC 1.12.99.6
   2-Demethylmenaquinone 8 + Hydrogen => 2-Demethylmenaquinol 8  (cytosol)
   Genes: (SEEE1457_RS33990 or SEEE1457_RS35285 or SEEE1457_RS43720) and (SEEE1457_RS35290 or SEEE1457_RS33985)

28. Dimethyl sulfoxide reductase (Demethylmenaquinol 8), EC 1.8.5.3
   2-Demethylmenaquinol 8 + Dimethyl sulfoxide => 2-Demethylmenaquinone 8 + Dimethyl sulfide + Water  (cytosol)
   Genes: (SEEE1457_RS42975 or SEEE1457_RS32155 or SEEE1457_RS41620) and (SEEE1457_RS42980 or SEEE1457_RS41615) and (SEEE1457_RS32145 or SEEE1457_RS42985)

29. NADH dehydrogenase (demethylmenaquinone-8 & 0 protons), EC 1.6.5.3
   2-Demethylmenaquinone 8 + proton + Nicotinamide adenine dinucleotide - reduced => 2-Demethylmenaquinol 8 + Nicotinamide adenine dinucleotide  (cytosol)
   Genes: SEEE1457_RS36920

30. Dimethyl sulfoxide reductase (2-demethylmenaquinone), periplasmatic
   2-Demethylmenaquinol 8 [cytosol] + Dimethyl sulfoxide [periplasm] => 2-Demethylmenaquinone 8 [cytosol] + Dimethyl sulfide [periplasm] + Water [periplasm]

31. Trimethylamine N-oxide reductase (demethylmenaquinol 8), EC 1.6.6.9
   2-Demethylmenaquinol 8 + proton + Trimethylamine N-oxide => 2-Demethylmenaquinone 8 + Water + trimethylamine  (cytosol)
   Genes: (SEEE1457_RS42985 or SEEE1457_RS32145) and (SEEE1457_RS41620 or SEEE1457_RS42975 or SEEE1457_RS32155) and (SEEE1457_RS42980 or SEEE1457_RS41615)